Cardiolipin Biosynthesis CL(a-13:0/i-24:0/a-13:0/i-22:0) (SMP0048834, PW049742)

Organism: Homo sapiens
Category: Disease

Reactions and transport:
1. NADH + Dihydroxyacetone phosphate + Hydrogen Ion => NAD + Glycerol 3-phosphate; catalyst: Glycerol-3-phosphate dehydrogenase [NAD(+)], cytoplasmic (GPD1)
2. Anteisotridecanoyl-CoA + Glycerol 3-phosphate => Coenzyme A + LPA(a-13:0/0:0); catalyst: Glycerol-3-phosphate acyltransferase 1, mitochondrial (GPAM)
3. Isotetracosanoyl-CoA + LPA(a-13:0/0:0) => Coenzyme A + PA(a-13:0/i-24:0); catalyst: 1-acyl-sn-glycerol-3-phosphate acyltransferase epsilon (AGPAT5)
4. PA(a-13:0/i-24:0) + Cytidine triphosphate => CDP-DG(a-13:0/i-24:0) + Pyrophosphate; catalyst: Phosphatidate cytidylyltransferase 2 (CDS2); EC 2.7.7.41
5. CDP-DG(a-13:0/i-24:0) + Glycerol 3-phosphate => Cytidine monophosphate + PGP(a-13:0/i-24:0); catalyst: CDP-diacylglycerol--glycerol-3-phosphate 3-phosphatidyltransferase, mitochondrial (PGS1); EC 2.7.8.5
6. Water + PGP(a-13:0/i-24:0) => PG(a-13:0/i-24:0) + Phosphate; catalyst: Phosphatidylglycerophosphatase and protein-tyrosine phosphatase 1 (PTPMT1)
7. CDP-DG(a-13:0/i-22:0) + PG(a-13:0/i-24:0) => Cytidine monophosphate + CL(a-13:0/i-24:0/a-13:0/i-22:0); catalyst: Cardiolipin synthase (CRLS1)

Linked pathways:
Glycolysis via Dihydroxyacetone phosphate

Proteins:
Phosphatidate cytidylyltransferase 2 (CDS2, O95674); Cardiolipin synthase (CRLS1, Q9UJA2); CDP-diacylglycerol--glycerol-3-phosphate 3-phosphatidyltransferase, mitochondrial (PGS1, Q32NB8); Glycerol-3-phosphate acyltransferase 1, mitochondrial (GPAM, Q9HCL2); Glycerol-3-phosphate dehydrogenase [NAD(+)], cytoplasmic (GPD1, P21695); Phosphatidylglycerophosphatase and protein-tyrosine phosphatase 1 (PTPMT1, Q8WUK0); 1-acyl-sn-glycerol-3-phosphate acyltransferase epsilon (AGPAT5, Q9NUQ2)

Metabolites:
Anteisotridecanoyl-CoA; CDP-DG(a-13:0/i-22:0); CDP-DG(a-13:0/i-24:0); CL(a-13:0/i-24:0/a-13:0/i-22:0); Coenzyme A; Cytidine monophosphate; Cytidine triphosphate; Dihydroxyacetone phosphate; Glycerol 3-phosphate; Hydrogen Ion; Isotetracosanoyl-CoA; LPA(a-13:0/0:0); NAD; NADH; PA(a-13:0/i-24:0); PG(a-13:0/i-24:0); PGP(a-13:0/i-24:0); Phosphate; Pyrophosphate; Water

Description:
Cardiolipin (CL) is an important component of the inner mitochondrial membrane where it constitutes about 20% of the total lipid composition. It is essential for the optimal function of numerous enzymes that are involved in mitochondrial energy metabolism. (Wikipedia) Cardiolipin biosynthesis occurs mainly in the mitochondria, but there also exists an alternative synthesis route for CDP-diacylglycerol that takes place in the endoplasmic reticulum. This second route may supplement this pathway. All membrane-localized enzymes are coloured dark green in the image. First, dihydroxyacetone phosphate (or glycerone phosphate) from glycolysis is used by the cytosolic enzyme glycerol-3-phosphate dehydrogenase [NAD(+)] to synthesize sn-glycerol 3-phosphate. Second, the mitochondrial outer membrane enzyme glycerol-3-phosphate acyltransferase esterifies an acyl-group to the sn-1 position of sn-glycerol 3-phosphate to form 1-acyl-sn-glycerol 3-phosphate (lysophosphatidic acid or LPA). Third, the enzyme 1-acyl-sn-glycerol-3-phosphate acyltransferase converts LPA into phosphatidic acid (PA or 1,2-diacyl-sn-glycerol 3-phosphate) by esterifying an acyl-group to the sn-2 position of the glycerol backbone. PA is then transferred to the inner mitochondrial membrane to continue cardiolipin synthesis. Fourth, magnesium-dependent phosphatidate cytidylyltransferase catalyzes the conversion of PA into CDP-diacylglycerol. Fifth, CDP-diacylglycerol--glycerol-3-phosphate 3-phosphatidyltransferase synthesizes phosphatidylglycerophosphate (PGP). Sixth, phosphatidylglycerophosphatase and protein-tyrosine phosphatase dephosphorylates PGP to form phosphatidylglycerol (PG). Last, cardiolipin synthase catalyzes the synthesis of cardiolipin by transferring a phosphatidyl group from a second CDP-diacylglycerol to PG. It requires a divalent metal cation cofactor. Newly synthesized cardiolipins undergo remodeling, a process carried out by the enzyme tafazzin. A mutated tafazzin gene disrupts this post-synthetic remodeling and causes Barth syndrome (BTHS), an X-linked human disease (PMID: 16973164). BTHS patients seem to lack acyl specificity and consequently, many potential cardiolipin species can exist (PMID: 16226238).

References:
PMID 16678169, PMID 21173190, PMID 22409430, PMID 18238778, PMID 16460752, PMID 24549054, PMID 7772607, PMID 14702039, PMID 17974005